N-glycan degradation in Streptococcus mitis SK321
Subsystem of AGORA2 Streptococcus mitis SK321, a genome-scale metabolic model of Streptococcus mitis SK321, version 2.01. It holds 5 reactions and 6 genes.

1. CMP-N-acetylneuraminate:alpha-N-acetylneuraminyl-2,3-beta-D-galactoside alpha-2,8-N-acetylneuraminyltransferase
   CMP-N-acetyl-beta-neuraminate(2-) + alpha-N-acetylneuraminosyl-(2->3)-beta-D-galactosyl-(1->4)-beta-D-glucosylceramide(1-) ⇌ CMP + GD3 + proton  (cytosol)
   Genes: SMSK321_RS05900

2. CMP-N-acetylneuraminate:alpha-N-acetylneuraminyl-2,3-beta-D-galactoside alpha-2,8-N-acetylneuraminyltransferase
   alpha-N-Acetylneuraminyl-2,3-beta-D-galactosyl-R + CMP-N-acetyl-beta-neuraminate(2-) ⇌ alpha-N-Acetylneuraminyl-2,8-alpha-N-acetylneuraminyl-2,3-beta-D- galactosyl-R + CMP + proton  (cytosol)
   Genes: SMSK321_RS05900

3. Acylneuraminyl hydrolase
   N-acetylneuraminate + GT1b ⇌ GQ1 + Water  (cytosol)
   Genes: SMSK321_RS09625

4. Acylneuraminyl hydrolase
   N-acetylneuraminate + D-galactosyl-N-acylsphingosine + proton ⇌ N-Acetylneuraminyl-Galactosylceramide + Water  (cytosol)
   Genes: SMSK321_RS09625

5. D-Galactosyl-N-acetyl-D-galactosaminyl-(N-acetylneuraminyl)-D- galactosyl-D-glucosylceramide galactohydrolase
   ganglioside GM1 + Water ⇌ N-Acetyl-D-galactosaminyl-1,4-beta-N-acetylneuraminyl-2,3-alpha-D- galactosyl-1,4-beta-D-glucosylceramide + D-Galactose  (cytosol)
   Genes: WP_001250572.1 or WP_000196627.1 or SMSK321_RS10815 or SMSK321_RS10345

Genes: SMSK321_RS05900, SMSK321_RS09625, WP_001250572.1, WP_000196627.1, SMSK321_RS10815, SMSK321_RS10345